Cysteine Metabolism in an organism or community that the file does not name
Subsystem of B_animalis_subsp_lactis_BL_04 (behzadk/ParaGEM), a genome-scale metabolic model of an organism or community that the file does not name. It holds 9 reactions and 8 genes.
The model file names no subsystems; reactions are grouped by the subsystem or pathway that their identifiers have in BiGG, VMH, KEGG or MetaCyc, so a group may be only a fragment of its pathway.

1. Alanyl aminopeptidase (cys-gly), EC 3.4.13.18
   Cys-Gly + H2O => L-Cysteine + Glycine  (cytosol)
   Genes: ACS46676_1

2. Cysteine Desulfhydrase, EC 4.4.1.8
   L-Cysteine + H2O => Hydrogen sulfide + Ammonium + Pyruvate  (cytosol)
   Genes: ACS45814_1

3. Cysteine synthase, EC 2.5.1.65
   O-Acetyl-L-serine + Hydrogen sulfide => Acetate + L-Cysteine + H+  (cytosol)
   Genes: ACS46421_1

4. Cysteine transaminase, EC 2.6.1.3
   2-Oxoglutarate + L-Cysteine <=> L-Glutamate + Mercaptopyruvate  (cytosol)
   Genes: ACS46625_1

5. 3',5'-bisphosphate nucleotidase, EC 3.1.3.7
   H2O + Adenosine 3',5'-bisphosphate => AMP + Phosphate  (cytosol)
   Genes: ACS46012_1

6. Sulfate adenyltransferase, EC 2.7.7.4
   ATP + GTP + H2O + Sulfate => Adenosine 5'-phosphosulfate + GDP + Phosphate + Diphosphate  (cytosol)
   Genes: ACS45993_1

7. Adenylyl-sulfate kinase, EC 2.7.1.25
   Adenosine 5'-phosphosulfate + ATP => ADP + H+ + 3'-Phosphoadenylyl sulfate  (cytosol)
   Genes: ACS46759_1

8. Serine O-acetyltransferase, EC 2.3.1.30
   Acetyl-CoA + L-Serine <=> O-Acetyl-L-serine + Coenzyme A  (cytosol)

9. O-acetyl-L-serine sulfhydrylase, EC 2.5.1.47
   O-Acetyl-L-serine + Thiosulfate => Acetate + S-Sulfo-L-cysteine  (cytosol)
   Genes: ACS46816_1

Genes: ACS46759_1, ACS46676_1, ACS46012_1, ACS45814_1, ACS46421_1, ACS46625_1, ACS45993_1, ACS46816_1